Tropane, piperidine and pyridine alkaloid biosynthesis in Francisella philomiragia subsp. philomiragia (strain ATCC 25017)
Subsystem of Path2Models BMID000000140959, a genome-scale metabolic model of Francisella philomiragia subsp. philomiragia (strain ATCC 25017). It holds 3 reactions and 5 genes.
The model assigns no subsystems; reactions are grouped by the KEGG pathway of their KEGG reaction, so a group may be only a fragment of its pathway. Arrows are two-way because the pipeline did not curate directions.

1. L-lysine carboxy-lyase (cadaverine-forming), EC 4.1.1.18
   H(+) + L-lysinium(1+) ⇌ CO(2) + cadaverine  (intracellular)
   Genes: Fphi_0341

2. L-Phenylalanine:2-oxoglutarate aminotransferase, EC 2.6.1.1, 2.6.1.24, 2.6.1.42, 2.6.1.5, 2.6.1.57, 2.6.1.58, 2.6.1.60, 2.6.1.7, 2.6.1.9
   2-oxoglutarate + L-phenylalanine ⇌ keto-phenylpyruvate + L-glutamate  (intracellular)
   Genes: Fphi_0067 or Fphi_0015 or Fphi_0426 or Fphi_0882

3. L-phenylalanine:pyruvate aminotransferase, EC 2.6.1.58
   pyruvate + L-phenylalanine ⇌ keto-phenylpyruvate + L-alanine zwitterion  (intracellular)
   Genes: Fphi_0015 or Fphi_0067 or Fphi_0426 or Fphi_0882

Genes: Fphi_0341, Fphi_0067, Fphi_0015, Fphi_0426, Fphi_0882